# Sulfur cycle - Sphingobium sp. MI1205
KEGG pathway spmi01320
Organism: Sphingobium sp. MI1205 (Prokaryotes > Bacteria > Alphaproteobacteria > Sphingobium)
The steps and any description are KEGG's general ones. This genome's genes are matched to them by orthology.
Class: Pathway map

Assimilatory sulfate reduction, sulfate => H2S (module M00176, complete in this genome):
1) Sulfate => Adenylyl sulfate. ATP + Sulfate <=> Diphosphate + Adenylyl sulfate (R00529, EC 2.7.7.4). Catalysed by bifunctional enzyme CysN/CysC: K663_18251; sulfate adenylyltransferase subunit 2: K663_18256.
2) Adenylyl sulfate => 3'-Phosphoadenylyl sulfate. ATP + Adenylyl sulfate <=> ADP + 3'-Phosphoadenylyl sulfate (R00509, EC 2.7.1.25). Catalysed by bifunctional enzyme CysN/CysC: K663_18251.
3) 3'-Phosphoadenylyl sulfate => Sulfite. Thioredoxin + 3'-Phosphoadenylyl sulfate <=> Thioredoxin disulfide + Sulfite + Adenosine 3',5'-bisphosphate (R02021, EC 1.8.4.8). Catalysed by phosphoadenosine phosphosulfate reductase: K663_06650.
4) Sulfite => Hydrogen sulfide. Hydrogen sulfide + 3 NADP+ + 3 H2O <=> Sulfite + 3 NADPH + 3 H+ (R00858, EC 1.8.1.2). Catalysed by sulfite reductase (NADPH) flavoprotein alpha-component: K663_20488; sulfite reductase (NADPH) hemoprotein beta-component: K663_06660.

Further reactions:
* Thiosulfate => Sulfate. Thiosulfate + 5 H2O + 8 Ferricytochrome c <=> 2 Sulfate + 8 Ferrocytochrome c + 10 H+ (R10151). Catalysed by sulfur-oxidizing protein SoxY: K663_19588.
* Hydrogen sulfide => L-Cysteine. O-Acetyl-L-serine + Hydrogen sulfide <=> L-Cysteine + Acetate (R00897, EC 2.5.1.47). Catalysed by cysteine synthase: K663_03775, K663_12125, K663_21618.

Modules complete in this genome:
* Cysteine biosynthesis, serine => cysteine (M00021)
* Assimilatory sulfate reduction, sulfate => H2S (M00176)
